One subsystem of Pseudomonas putida KT2440 SEED model (ModelSEED/ProjectNotebooks), a genome-scale metabolic model of Pseudomonas putida KT2440: 3 reactions and 7 genes.

- Glycine + H+ + Lipoylprotein → CO2 + S-Aminomethyldihydrolipoylprotein in the cytosol. glycine:lipoylprotein oxidoreductase (decarboxylating and (EC 1.4.4.2), encoded by (peg.5123) or (peg.979).
- Tetrahydrofolate + S-Aminomethyldihydrolipoylprotein → NH3 + 5-10-Methylenetetrahydrofolate + Dihydrolipolprotein in the cytosol. S-aminomethyldihydrolipoylprotein:(6S)-tetrahydrofolate (EC 2.1.2.10), encoded by (peg.5124 and peg.5125) or (peg.977) or (peg.980).
- NADH + H+ + Lipoylprotein → NAD + Dihydrolipolprotein in the cytosol. dihydrolipoylprotein:NAD+ oxidoreductase (EC 1.8.1.4), encoded by (peg.5123 and peg.5124) or (peg.5297) or (peg.979 and peg.980).

Subsystem: Glycine cleavage system